Tyrosine metabolism in Bilophila sp 4 1 30
Subsystem of AGORA2 Bilophila sp 4 1 30, a genome-scale metabolic model of Bilophila sp 4 1 30, version 2.01. It holds 5 reactions and 10 genes.

- 3-Hydroxyphenylacetate + proton + Nicotinamide adenine dinucleotide - reduced + O2 → (3,4-dihydroxyphenyl)acetate + Water + Nicotinamide adenine dinucleotide in the cytosol. 3-Hydroxyphenylacetate,NADH:oxygen oxidoreductase (3-hydroxylating) (EC 1.14.13.3), encoded by HMPREF0178_RS14855.
- 4-hydroxyphenylacetate + proton + Nicotinamide adenine dinucleotide - reduced + O2 → (3,4-dihydroxyphenyl)acetate + Water + Nicotinamide adenine dinucleotide in the cytosol. 4-hydroxyphenylacetate,nadh[c]:oxygen oxidoreductase (3-hydroxylating) (EC 1.14.13.3), encoded by HMPREF0178_RS14855.
- Nicotinamide adenine dinucleotide + Prephenate → 3-(4-hydroxyphenyl)pyruvate + Carbon dioxide + Nicotinamide adenine dinucleotide - reduced in the cytosol. prephenate dehydrogenase (EC 1.3.1.12), encoded by HMPREF0178_RS09580.
- 2-Oxoglutarate + L-tyrosine ⇌ 3-(4-hydroxyphenyl)pyruvate + L-glutamate in the cytosol. Tyrosine Transaminase (EC 2.6.1.1, 2.6.1.5, 2.6.1.57, 2.6.1.9), encoded by (HMPREF0178_RS04535 or HMPREF0178_RS03900 or HMPREF0178_RS18845 or HMPREF0178_RS17935 or HMPREF0178_RS08330 or HMPREF0178_RS17450 or HMPREF0178_RS13185) or HMPREF0178_RS18845 or (HMPREF0178_RS09270 and unknown gene).
- Nicotinamide adenine dinucleotide phosphate + Prephenate → 3-(4-hydroxyphenyl)pyruvate + Carbon dioxide + Nicotinamide adenine dinucleotide phosphate - reduced in the cytosol. PrephenateNADP+ oxidoreductase(decarboxylating) (EC 1.3.1.13), encoded by HMPREF0178_RS09580.

Genes: HMPREF0178_RS14855, HMPREF0178_RS09580, HMPREF0178_RS04535, HMPREF0178_RS03900, HMPREF0178_RS18845, HMPREF0178_RS17935, HMPREF0178_RS08330, HMPREF0178_RS17450, HMPREF0178_RS13185, HMPREF0178_RS09270